De Novo Triacylglycerol Biosynthesis TG(18:1(11Z)/22:1(13Z)/24:0) (SMP0075096, PW076112)

Organism: Bos taurus
Category: Metabolite Pathway / Metabolic

Summary:
A triglyceride (TG, triacylglycerol, TAG, or triacylglyceride) is an ester derived from glycerol and three fatty acids. Triglycerides are the main constituents of body fat in humans and other animals, as well as vegetable fat. They are also present in the blood to enable the bidirectional transference of adipose fat and blood glucose from the liver, and are a major component of human skin oils (Wikipedia). De novo biosynthesis of triglycerides is also known as the phosphatidic acid pathway, and it is mainly associated with the liver and adipose tissue. All membrane-localized enzymes are coloured dark green in the image. First, dihydroxyacetone phosphate (or glycerone phosphate) from glycolysis is used by the cytosolic enzyme glycerol-3-phosphate dehydrogenase [NAD(+)] to synthesize sn-glycerol 3-phosphate. Second, the mitochondrial outer membrane enzyme glycerol-3-phosphate acyltransferase esterifies an acyl-group to the sn-1 position of sn-glycerol 3-phosphate to form 1-acyl-sn-glycerol 3-phosphate (lysophosphatidic acid or LPA). The next three steps are localized to the endoplasmic reticulum membrane. The enzyme 1-acyl-sn-glycerol-3-phosphate acyltransferase converts LPA into phosphatidic acid (1,2-diacyl-sn-glycerol 3-phosphate) by esterifying an acyl-group to the sn-2 position of the glycerol backbone. Next, magnesium-dependent phosphatidate phosphatase catalyzes the conversion of phosphatidic acid into diacylglycerol. Last, the enzyme diacylglycerol O-acyltransferase synthesizes triacylglycerol from diacylglycerol and a fatty acyl-CoA.

Proteins:
Glycerol-3-phosphate dehydrogenase [NAD(+)], cytoplasmic (GPD1, Q5EA88); Dihydroxyacetone phosphate acyltransferase (GNPAT, A4IF87); Lipin 1 (LPIN1, E1BPE8); Diacylglycerol O-acyltransferase 1 (DGAT1, Q8MK44); 1-acyl-sn-glycerol-3-phosphate acyltransferase alpha (AGPAT1, Q95JH2)

Metabolites:
Coenzyme A; DG(18:1(11Z)/22:1(13Z)/0:0); Dihydroxyacetone phosphate; Erucoyl-CoA; Glycerol 3-phosphate; Hydrogen Ion; LPA(18:1(11Z)/0:0); NAD; NADH; PA(18:1(11Z)/22:1(13Z)); Phosphate; TG(18:1(11Z)/22:1(13Z)/24:0); Tetracosanoyl-CoA; Water; cis-Vaccenoyl-CoA

Reactions and transport:
1. NADH + Dihydroxyacetone phosphate + Hydrogen Ion => NAD + Glycerol 3-phosphate; catalyst: Glycerol-3-phosphate dehydrogenase [NAD(+)], cytoplasmic (GPD1)
2. Glycerol 3-phosphate + cis-Vaccenoyl-CoA => Coenzyme A + LPA(18:1(11Z)/0:0); catalyst: Dihydroxyacetone phosphate acyltransferase (GNPAT)
3. Transport: LPA(18:1(11Z)/0:0) [Mitochondrial Outer Membrane] => LPA(18:1(11Z)/0:0) [Endoplasmic Reticulum Membrane]
4. LPA(18:1(11Z)/0:0) + Erucoyl-CoA => Coenzyme A + PA(18:1(11Z)/22:1(13Z)); catalyst: 1-acyl-sn-glycerol-3-phosphate acyltransferase alpha (AGPAT1)
5. Water + PA(18:1(11Z)/22:1(13Z)) => DG(18:1(11Z)/22:1(13Z)/0:0) + Phosphate; catalyst: Lipin 1 (LPIN1)
6. Tetracosanoyl-CoA + DG(18:1(11Z)/22:1(13Z)/0:0) => Coenzyme A + TG(18:1(11Z)/22:1(13Z)/24:0); catalyst: Diacylglycerol O-acyltransferase 1 (DGAT1)

Linked pathways:
Glycolysis via Dihydroxyacetone phosphate

References:
PMID 8944226, PMID 16305752, PMID 11860120, PMID 19393038, PMID 11827942, PMID 12077321